Carnobacterium_maltaromaticum_S41_bc36_testmultiplegenomes (TheMEMOLab/SalmonMicrobialGenomeAtlas_SMGA): Valine, leucine, and isoleucine metabolism
Organism: Carnobacterium maltaromaticum
17 reactions and 24 genes.

1. (R)-2,3-Dihydroxy-3-methylpentanoate:NADP+ oxidoreductase
   (R)-2,3-Dihydroxy-3-methylpentanoate + NADP+ <=> (R)-3-Hydroxy-3-methyl-2-oxopentanoate + H+ + NADPH  (cytosol)
   Genes: Carnobacterium_maltaromaticum_S41_bc36__testmultiplegenomes.RAST.CDS.4159

2. dihydroxy-acid dehydratase (2,3-dihydroxy-3-methylbutanoate), EC 4.2.1.9
   (R)-2,3-Dihydroxy-3-methylbutanoate => 3-methyl-2-oxobutanoate + H2O  (cytosol)
   Genes: Carnobacterium_maltaromaticum_S41_bc36__testmultiplegenomes.RAST.CDS.4165 or Carnobacterium_maltaromaticum_S41_bc36__testmultiplegenomes.RAST.CDS.4164 or Carnobacterium_maltaromaticum_S41_bc36__testmultiplegenomes.RAST.CDS.4163

3. 3-methyl-2-oxobutanoate synthase
   3-Carboxy-3-hydroxy-4-methylpentanoate + CoA + H+ <=> 3-methyl-2-oxobutanoate + Acetyl-CoA + H2O  (cytosol)
   Genes: Carnobacterium_maltaromaticum_S41_bc36__testmultiplegenomes.RAST.CDS.4155 or Carnobacterium_maltaromaticum_S41_bc36__testmultiplegenomes.RAST.CDS.4157 or Carnobacterium_maltaromaticum_S41_bc36__testmultiplegenomes.RAST.CDS.4158 or Carnobacterium_maltaromaticum_S41_bc36__testmultiplegenomes.RAST.CDS.4156

4. Valine Transaminase, EC 2.6.1.42, 2.6.1.6
   2-Oxoglutarate + L-valine <=> 3-methyl-2-oxobutanoate + L-glutamate  (cytosol)
   Genes: Carnobacterium_maltaromaticum_S41_bc36__testmultiplegenomes.RAST.CDS.3927 or Carnobacterium_maltaromaticum_S41_bc36__testmultiplegenomes.RAST.CDS.3926

5. Isoleucine Transaminase, EC 2.6.1.42
   2-Oxoglutarate + L-isoleucine <=> 3-methyl-2-oxopentanoate + L-glutamate  (cytosol)
   Genes: Carnobacterium_maltaromaticum_S41_bc36__testmultiplegenomes.RAST.CDS.3927 or Carnobacterium_maltaromaticum_S41_bc36__testmultiplegenomes.RAST.CDS.3926

6. Leucine Transaminase, EC 2.6.1.42, 2.6.1.6, 2.6.1.67
   2-Oxoglutarate + L-leucine <=> 4-methyl-2-oxopentanoate + L-glutamate  (cytosol)
   Genes: Carnobacterium_maltaromaticum_S41_bc36__testmultiplegenomes.RAST.CDS.3927 or Carnobacterium_maltaromaticum_S41_bc36__testmultiplegenomes.RAST.CDS.3926

7. Dihydroxy-acid dehydratase (2,3-dihydroxy-3-methylpentanoate), EC 4.2.1.9
   (R)-2,3-Dihydroxy-3-methylpentanoate => 3-methyl-2-oxopentanoate + H2O  (cytosol)
   Genes: Carnobacterium_maltaromaticum_S41_bc36__testmultiplegenomes.RAST.CDS.4164 or Carnobacterium_maltaromaticum_S41_bc36__testmultiplegenomes.RAST.CDS.4163 or Carnobacterium_maltaromaticum_S41_bc36__testmultiplegenomes.RAST.CDS.4165

8. (2R,3S)-3-methylmalate:NAD+ oxidoreductase
   D-erythro-3-Methylmalate + NAD+ => 2-Oxobutanoate + CO2 + NADH  (cytosol)
   Genes: Carnobacterium_maltaromaticum_S41_bc36__testmultiplegenomes.RAST.CDS.4154 or Carnobacterium_maltaromaticum_S41_bc36__testmultiplegenomes.RAST.CDS.4153

9. (S)-2-Aceto-2-hydroxybutanoate pyruvate-lyase (carboxylating)
   2-Oxobutanoate + Hydroxy ethyl Thiamin diphosphate <=> (S)-2-Aceto-2-hydroxybutanoate + Thiamine diphosphate  (cytosol)
   Genes: (Carnobacterium_maltaromaticum_S41_bc36__testmultiplegenomes.RAST.CDS.4161 or Carnobacterium_maltaromaticum_S41_bc36__testmultiplegenomes.RAST.CDS.4162) and Carnobacterium_maltaromaticum_S41_bc36__testmultiplegenomes.RAST.CDS.4160

10. pyruvatethiamin diphosphate acetaldehydetransferase
   H+ + Pyruvate + Thiamine diphosphate => CO2 + Hydroxy ethyl Thiamin diphosphate  (cytosol)
   Genes: (Carnobacterium_maltaromaticum_S41_bc36__testmultiplegenomes.RAST.CDS.1392 or Carnobacterium_maltaromaticum_S41_bc36__testmultiplegenomes.RAST.CDS.1393) or ((Carnobacterium_maltaromaticum_S41_bc36__testmultiplegenomes.RAST.CDS.4161 or Carnobacterium_maltaromaticum_S41_bc36__testmultiplegenomes.RAST.CDS.4162) and Carnobacterium_maltaromaticum_S41_bc36__testmultiplegenomes.RAST.CDS.4160) or Carnobacterium_maltaromaticum_S41_bc36__testmultiplegenomes.RAST.CDS.580 or ((Carnobacterium_maltaromaticum_S41_bc36__testmultiplegenomes.RAST.CDS.1571 or Carnobacterium_maltaromaticum_S41_bc36__testmultiplegenomes.RAST.CDS.1570) and Carnobacterium_maltaromaticum_S41_bc36__testmultiplegenomes.RAST.CDS.1572)

11. Lipoamide synthase
   S-Acetyldihydrolipoamide + Thiamine diphosphate => Hydroxy ethyl Thiamin diphosphate + lipoamide  (cytosol)
   Genes: (Carnobacterium_maltaromaticum_S41_bc36__testmultiplegenomes.RAST.CDS.1571 or Carnobacterium_maltaromaticum_S41_bc36__testmultiplegenomes.RAST.CDS.1570) and Carnobacterium_maltaromaticum_S41_bc36__testmultiplegenomes.RAST.CDS.1572

12. 3-isopropylmalate dehydrogenase (EC 1.1.1.85)
   3-Carboxy-2-hydroxy-4-methylpentanoate + NAD+ <=> 3-Carboxy-4-methyl-2-oxopentanoate + H+ + NADH  (cytosol)
   Genes: Carnobacterium_maltaromaticum_S41_bc36__testmultiplegenomes.RAST.CDS.4153 or Carnobacterium_maltaromaticum_S41_bc36__testmultiplegenomes.RAST.CDS.4154

13. 3-isopropylmalate dehydratase, EC 4.2.1.33
   3-Carboxy-2-hydroxy-4-methylpentanoate <=> 2-Isopropylmaleate + H2O  (cytosol)
   Genes: Carnobacterium_maltaromaticum_S41_bc36__testmultiplegenomes.RAST.CDS.4151 or (Carnobacterium_maltaromaticum_S41_bc36__testmultiplegenomes.RAST.CDS.4152 and Carnobacterium_maltaromaticum_S41_bc36__testmultiplegenomes.RAST.CDS.4151) or Carnobacterium_maltaromaticum_S41_bc36__testmultiplegenomes.RAST.CDS.4152

14. 2-isopropylmalate hydratase, EC 4.2.1.33
   2-Isopropylmaleate + H2O <=> 3-Carboxy-3-hydroxy-4-methylpentanoate  (cytosol)
   Genes: Carnobacterium_maltaromaticum_S41_bc36__testmultiplegenomes.RAST.CDS.4151 or (Carnobacterium_maltaromaticum_S41_bc36__testmultiplegenomes.RAST.CDS.4151 and Carnobacterium_maltaromaticum_S41_bc36__testmultiplegenomes.RAST.CDS.4152) or Carnobacterium_maltaromaticum_S41_bc36__testmultiplegenomes.RAST.CDS.4152

15. ketol-acid reductoisomerase (2,3-dihydroxy-3-methylbutanoate), EC 1.1.1.383, 1.1.1.86
   (R)-2,3-Dihydroxy-3-methylbutanoate + NADP+ <=> (S)-2-Acetolactate + H+ + NADPH  (cytosol)
   Genes: Carnobacterium_maltaromaticum_S41_bc36__testmultiplegenomes.RAST.CDS.4159

16. ketol-acid reductoisomerase (2,3-dihydroxy-3-methylbutanoate)
   (R)-2,3-Dihydroxy-3-methylbutanoate + NADP+ <=> 2-Oxo-3-hydroxyisovalerate + H+ + NADPH  (cytosol)
   Genes: Carnobacterium_maltaromaticum_S41_bc36__testmultiplegenomes.RAST.CDS.4159

17. 2-Methylacetyl-CoA thiolase, EC 2.3.1.16, 2.3.1.9
   2-methylacetoacetyl-CoA(4-) + CoA => Acetyl-CoA + Propanoyl-CoA  (cytosol)
   Genes: Carnobacterium_maltaromaticum_S41_bc36__testmultiplegenomes.RAST.CDS.3646